One subsystem of Generated by homology with MetaCyc database (JunGeng/Microbiota-D3), a genome-scale metabolic model of Dorea formicigenerans ATCC 27755: 3 reactions and 4 genes.

- L-cysteine + -Cys- -> L-alanine + C15812 in the system. cysteine desulfurase;L-cysteine:[protein cysteine] sulfurtransferase, encoded by NQ560_RS05905 [WP_005331690.1] or nifS [WP_005332535.1].
- ATP + A(H2) + TusE-S-sulfanylcysteine + a tRNA uridine34 -> AMP + an oxidized electron carrier + diphosphate + H+ + TusE-L-cysteine + a 2-thiouridine in tRNA in the system. tRNA-specific 2-thiouridylase (EC 2.8.1.13), encoded by mnmA [WP_005332539.1].
- an oxidized electron carrier + glycine + GTP + (-)CH2H4folate + H2O + a 2-thiouridine in tRNA -> DIHYDROFOLATE-GLU-N + A(H2) + GDP + 2 H+ + phosphate + a 5-carboxymethylaminomethyl-2-thiouridine34 in tRNA in the system. 5-carboxymethylaminomethyluridine-tRNA synthase, encoded by mnmG [WP_005334701.1].

Genes: NQ560_RS05905, nifS, mnmA, mnmG

Subsystem: tRNA-uridine 2-thiolation (bacteria)